# Nucleotide metabolism - Borreliella lanei
KEGG pathway blan01232
Organism: Borreliella lanei (Prokaryotes > Bacteria > Spirochaetota > Borreliella)
The steps and any description are KEGG's general ones. This genome's genes are matched to them by orthology.
Class: Pathway map

## Pyrimidine ribonucleotide biosynthesis, UMP => UDP/UTP,CDP/CTP (module M00052, complete in this genome)
1. UMP <=> UDP. ATP + UMP <=> ADP + UDP (R00158, EC 2.7.4.22). Catalysed by uridylate kinase: pyrH (QIA23_03375).
2. UDP <=> UTP. ATP + UDP <=> ADP + UTP (R00156, EC 2.7.4.6). Catalysed by nucleoside-diphosphate kinase: QIA23_02845.
3. UTP => CTP. ATP + UTP + Ammonia <=> ADP + Orthophosphate + CTP (R00571, EC 6.3.4.2). Catalysed by CTP synthase: pyrG (QIA23_03395). Alternatively: ATP + UTP + L-Glutamine + H2O <=> ADP + Orthophosphate + CTP + L-Glutamate (R00573, EC 6.3.4.2). Catalysed by CTP synthase: pyrG.
4. CTP <=> CDP. ATP + CDP <=> ADP + CTP (R00570, EC 2.7.4.6). Catalysed by nucleoside-diphosphate kinase: QIA23_02845.

## Guanine ribonucleotide biosynthesis, IMP => GDP,GTP (module M00050, partly present)
1. IMP => Xanthosine 5'-phosphate. IMP + NAD+ + H2O <=> Xanthosine 5'-phosphate + NADH + H+ (R01130, EC 1.1.1.205). Catalysed by IMP dehydrogenase: QIA23_00080.
2. Xanthosine 5'-phosphate => GMP. ATP + Xanthosine 5'-phosphate + Ammonia <=> AMP + Diphosphate + GMP (R01230, EC 6.3.5.2). Catalysed by GMP synthase (glutamine-hydrolysing): guaA (QIA23_00085). Alternatively: ATP + Xanthosine 5'-phosphate + L-Glutamine + H2O <=> AMP + Diphosphate + GMP + L-Glutamate (R01231, EC 6.3.5.2). Catalysed by GMP synthase (glutamine-hydrolysing): guaA.
3. GMP <=> GDP. Reaction R00332. No gene is listed for this step.
4. GDP <=> GTP. ATP + GDP <=> ADP + GTP (R00330, EC 2.7.4.6). Catalysed by nucleoside-diphosphate kinase: QIA23_02845.

## Deoxyribonucleotide biosynthesis, ADP/GDP/CDP/UDP => dATP/dGTP/dCTP/dUTP (module M00053, partly present)
1. ADP => dADP. Reaction R02017. No gene is listed for this step.
2. dADP <=> dATP. ATP + dADP <=> ADP + dATP (R01137, EC 2.7.4.6). Catalysed by nucleoside-diphosphate kinase: QIA23_02845.
3. New starting compound: GDP => dGDP. Reaction R02019. No gene is listed for this step.
4. dGDP <=> dGTP. ATP + dGDP <=> ADP + dGTP (R01857, EC 2.7.4.6). Catalysed by nucleoside-diphosphate kinase: QIA23_02845.
5. New starting compound: CDP => dCDP. Reaction R02024. No gene is listed for this step.
6. dCDP <=> dCTP. ATP + dCDP <=> ADP + dCTP (R02326, EC 2.7.4.6). Catalysed by nucleoside-diphosphate kinase: QIA23_02845.
7. New starting compound: UDP <=> dUDP. Reaction R02018. No gene is listed for this step.
8. dUDP <=> dUTP. ATP + dUDP <=> ADP + dUTP (R02331, EC 2.7.4.6). Catalysed by nucleoside-diphosphate kinase: QIA23_02845.

## Pyrimidine deoxyribonucleotide biosynthesis, UDP => dTTP (module M00938, partly present)
1. UDP <=> dUDP. Reaction R02018. No gene is listed for this step.
2. dUDP <=> dUTP. Reaction R02331 (QIA23_02845), as in step 8 of module M00053.
3. dUTP => dUMP. Reaction R02100. No gene is listed for this step.
4. dUMP => dTMP. 5,10-Methylenetetrahydrofolate + dUMP + NADPH + H+ <=> Tetrahydrofolate + dTMP + NADP+ (R06613, EC 2.1.1.148). Catalysed by thymidylate synthase (FAD): thyX (QIA23_00525).
5. dTMP => dTDP. ATP + dTMP <=> ADP + dTDP (R02094, EC 2.7.4.9). Catalysed by dTMP kinase: tmk (QIA23_04535).
6. dTDP <=> dTTP. ATP + dTDP <=> ADP + dTTP (R02093, EC 2.7.4.6). Catalysed by nucleoside-diphosphate kinase: QIA23_02845.

## Adenine ribonucleotide biosynthesis, IMP => ADP,ATP (module M00049, partly present)
1. IMP => N6-(1,2-Dicarboxyethyl)-AMP. Reaction R01135. No gene is listed for this step.
2. N6-(1,2-Dicarboxyethyl)-AMP => AMP. Reaction R01083. No gene is listed for this step.
3. AMP <=> ADP. ATP + AMP <=> 2 ADP (R00127, EC 2.7.4.3). Catalysed by adenylate kinase: QIA23_02575.
4. ADP <=> ATP. ATP + NDP <=> ADP + Nucleoside triphosphate (R00331, EC 2.7.4.6). Catalysed by nucleoside-diphosphate kinase: QIA23_02845.

## Further reactions
- Adenosine => Inosine. Adenosine + H2O <=> Inosine + Ammonia (R01560, EC 3.5.4.4). Catalysed by purine-nucleoside/S-methyl-5'-thioadenosine phosphorylase / adenosine deaminase: pgeF (QIA23_02865).
- Inosine <=> Hypoxanthine. Inosine + Orthophosphate <=> Hypoxanthine + alpha-D-Ribose 1-phosphate (R01863, EC 2.4.2.1). Catalysed by purine-nucleoside/S-methyl-5'-thioadenosine phosphorylase / adenosine deaminase: pgeF.
- Guanosine <=> Guanine. Guanosine + Orthophosphate <=> Guanine + alpha-D-Ribose 1-phosphate (R02147, EC 2.4.2.1). Catalysed by purine-nucleoside/S-methyl-5'-thioadenosine phosphorylase / adenosine deaminase: pgeF.
- Adenine <=> AMP. AMP + Diphosphate <=> Adenine + 5-Phospho-alpha-D-ribose 1-diphosphate (R00190, EC 2.4.2.7). Catalysed by adenine phosphoribosyltransferase: QIA23_04450.
- Uridine => UMP. ATP + Uridine <=> ADP + UMP (R00964, EC 2.7.1.48). Catalysed by uridine kinase: udk (QIA23_00600).
- Uridine => UMP. GTP + Uridine <=> GDP + UMP (R00968, EC 2.7.1.48). Catalysed by uridine kinase: udk.
- Cytidine => CMP. ATP + Cytidine <=> ADP + CMP (R00513, EC 2.7.1.48). Catalysed by uridine kinase: udk.
- CMP <=> CDP. ATP + CMP <=> ADP + CDP (R00512, EC 2.7.4.25). Catalysed by CMP/dCMP kinase: cmk (QIA23_01155), cmk (QIA23_04665).
- Cytidine => CMP. GTP + Cytidine <=> GDP + CMP (R00517, EC 2.7.1.48). Catalysed by uridine kinase: udk.
- Cytidine => Uridine. Cytidine + H2O <=> Uridine + Ammonia (R01878, EC 3.5.4.5). Catalysed by cytidine deaminase: cdd (QIA23_03630).
- dUMP => dUDP. ATP + dUMP <=> ADP + dUDP (R02098, EC 2.7.4.9). Catalysed by dTMP kinase: tmk.
- Deoxyuridine => dUMP. ATP + Deoxyuridine <=> ADP + dUMP (R02099, EC 2.7.1.21). Catalysed by thymidine kinase: QIA23_04525.
- dCMP <=> dCDP. ATP + dCMP <=> ADP + dCDP (R01665, EC 2.7.4.25). Catalysed by CMP/dCMP kinase: cmk.
- Deoxycytidine => Deoxyuridine. Deoxycytidine + H2O <=> Deoxyuridine + Ammonia (R02485, EC 3.5.4.5). Catalysed by cytidine deaminase: cdd.
- Thymidine => dTMP. ATP + Thymidine <=> ADP + dTMP (R01567, EC 2.7.1.21). Catalysed by thymidine kinase: QIA23_04525.
- Adenosine <=> Adenine. Adenosine + Orthophosphate <=> Adenine + alpha-D-Ribose 1-phosphate (R01561, EC 2.4.2.1). Catalysed by purine-nucleoside/S-methyl-5'-thioadenosine phosphorylase / adenosine deaminase: pgeF.
- XTP => Xanthosine 5'-phosphate. XTP + H2O <=> Xanthosine 5'-phosphate + Diphosphate (R02720, EC 3.6.1.66). Catalysed by XTP/dITP diphosphohydrolase: rdgB (QIA23_01745).
- dIDP <=> dITP. ATP + dIDP <=> ADP + dITP (R03530, EC 2.7.4.6). Catalysed by nucleoside-diphosphate kinase: QIA23_02845.
- dITP => 2'-Deoxyinosine 5'-phosphate. dITP + H2O <=> 2'-Deoxyinosine 5'-phosphate + Diphosphate (R03531, EC 3.6.1.66). Catalysed by XTP/dITP diphosphohydrolase: rdgB.
- IDP <=> ITP. ATP + IDP <=> ADP + ITP (R00722, EC 2.7.4.6). Catalysed by nucleoside-diphosphate kinase: QIA23_02845.
- dAMP <=> dADP. ATP + dAMP <=> ADP + dADP (R01547, EC 2.7.4.3). Catalysed by adenylate kinase: QIA23_02575.

## Modules complete in this genome
- Pyrimidine ribonucleotide biosynthesis, UMP => UDP/UTP,CDP/CTP (M00052)
